adenine salvage in an organism or community that the file does not name
Subsystem of GCA_000018045.1 (dienerlab/2026_strain_course), a genome-scale metabolic model of an organism or community that the file does not name. It holds 9 reactions and 3 genes.

- Adenine + PRPP -> PPi + H+ + AMP in the cytosol. AMP:diphosphate phospho-D-ribosyltransferase (EC 2.4.2.7), encoded by CP000822_1_2222 or CP000822_1_2463 or CP000822_1_2698.
- PRPP + HYXN -> PPi + H+ + IMP in the cytosol. IMP:diphosphate phospho-D-ribosyltransferase (EC 2.4.2.8), encoded by CP000822_1_2463 or CP000822_1_2698.
- PRPP + Guanine -> PPi + H+ + GMP in the cytosol. GMP:diphosphate 5-phospho-alpha-D-ribosyltransferase (EC 2.4.2.7), encoded by CP000822_1_2222 or CP000822_1_2463 or CP000822_1_2698.
- PRPP + XAN -> PPi + H+ + XMP in the cytosol. XMP:pyrophosphate phosphoribosyltransferase (EC 2.4.2.8), encoded by CP000822_1_2463 or CP000822_1_2698.
- PRPP + 5-Amino-4-imidazolecarboxyamide -> PPi + H+ + AICAR in the cytosol. 1-(5'-Phosphoribosyl)-5-amino-4-imidazolecarboxamide:pyrophosphate phosphoribosyltransferase (EC 2.4.2.7), encoded by CP000822_1_2222.
- PPi + H+ + AICAR <-> PRPP + C04051 in the cytosol. adenine phosphoribosyltransferase (EC 2.4.2.7), encoded by CP000822_1_2222.
- PRPP + Mercaptopurine <-> PPi + 6-Thioinosine 5'-monophosphate in the cytosol. 6-thioinosine 5'-monophosphate:diphosphate phospho-D-ribosyltransferase (EC 2.4.2.8), encoded by CP000822_1_2463 or CP000822_1_2698.
- PRPP + 6-Methylmercaptopurine -> PPi + 6-Methylthioinosine-5'-monophosphate in the cytosol. 6-methylthiopurine 5'-monophosphate ribonucleotide:diphosphate phospho-D-ribosyltransferase (EC 2.4.2.8), encoded by CP000822_1_2463 or CP000822_1_2698.
- PRPP + Thioguanine <-> PPi + 6-Thioguanosine monophosphate in the cytosol. 6-thioguanosine monophosphate:diphosphate phospho-D-ribosyltransferase (EC 2.4.2.8), encoded by CP000822_1_2463 or CP000822_1_2698.